adenosine ribonucleotides de novo biosynthesis in an organism or community that the file does not name
Subsystem of GCA_006742065.1 (dienerlab/2026_strain_course), a genome-scale metabolic model of an organism or community that the file does not name. It holds 5 reactions and 3 genes.

1. ATP:AMP phosphotransferase (rxn00097_c0), EC 2.7.4.3
   H+ + ATP + AMP ⇌ 2 ADP  (cytosol)
   Genes: AP019716_1_193

2. IMP:L-aspartate ligase (GDP-forming) (rxn00838_c0), EC 6.3.4.4
   GTP + L-Aspartate + IMP → Phosphate + 2 H+ + GDP + Adenylosuccinate  (cytosol)
   Genes: AP019716_1_3500

3. N6-(1,2-dicarboxyethyl)AMP AMP-lyase (fumarate-forming) (rxn00800_c0), EC 4.3.2.2
   Adenylosuccinate ⇌ AMP + Fumarate  (cytosol)
   Genes: AP019716_1_2385

4. 1-(5'-Phosphoribosyl)-5-amino-4-(N-succinocarboxamide)-imidazole AMP-lyase (rxn03136_c0), EC 4.3.2.2
   SAICAR ⇌ H+ + Fumarate + AICAR  (cytosol)
   Genes: AP019716_1_2385

5. ATP:dAMP phosphotransferase (rxn01127_c0), EC 2.7.4.3
   H+ + ATP + dAMP ⇌ ADP + dADP  (cytosol)
   Genes: AP019716_1_193

Genes: AP019716_1_193, AP019716_1_2385, AP019716_1_3500